Amino Acid Metabolism in Selenomonas sputigena ATCC 35185
Subsystem of EMBL GEMs Selenomonas sputigena ATCC 35185, a genome-scale metabolic model of Selenomonas sputigena ATCC 35185. It holds 4 reactions and 5 genes.
The model file names no subsystems; reactions are grouped by the subsystem or pathway that their identifiers have in BiGG, VMH, KEGG or MetaCyc, so a group may be only a fragment of its pathway.

1. Carboxyspermidine dehydrogenase (CSPMDDH), EC 1.5.1.43
   L-Aspartate 4-semialdehyde + H+ + NADPH + Putrescine => H2O + NADP+ + Carboxyspermidine  (cytosol)
   Genes: WP_006192197.1

2. Carboxynorspermidine decarboxylase (CSPMDDC), EC 4.1.1.96
   H+ + Carboxyspermidine => CO2 + Spermidine  (cytosol)
   Genes: WP_006192198.1

3. LL-diaminopimelate aminotransferase (LDAPAT), EC 2.6.1.83
   LL-2,6-Diaminoheptanedioate + 2-Oxoglutarate => L-Glutamate + H+ + H2O + 2,3,4,5-Tetrahydrodipicolinate  (cytosol)
   Genes: WP_006191414.1

4. Ornithine transacetylase (ORNTAC), EC 2.3.1.35
   N2-Acetyl-L-ornithine + L-Glutamate <=> N-Acetyl-L-glutamate + Ornithine  (cytosol)
   Genes: WP_006190813.1 or WP_013740868.1